One subsystem of AA2 (Toepfer-Lab/C7-maize-syncom), a genome-scale metabolic model of an organism or community that the file does not name: 146 reactions and 138 genes.
The model file names no subsystems; reactions are grouped by the subsystem or pathway that their identifiers have in BiGG, VMH, KEGG or MetaCyc, so a group may be only a fragment of its pathway.

1. 2-dehydro-3-deoxy-D-arabinonate Aldolase
   2-dehydro-3-deoxy-D-arabinonate <=> Glycolaldehyde + Pyruvate  (cytosol)
   Genes: WP_079211218.1

2. 2-dehydro-3-deoxy-6-phosphogalactonate aldolase, EC 4.1.2.21, 4.1.2.55
   2-Dehydro-3-deoxy-D-galactonate 6-phosphate <=> Glyceraldehyde 3-phosphate + Pyruvate  (cytosol)
   Genes: WP_079212190.1
   Rhea 24464, 24465; KEGG R01064; MetaNetX MNXR97220

3. Tagatose-bisphosphate aldolase, EC 4.1.2.40
   D-Tagatose 1,6-biphosphate <=> Dihydroxyacetone phosphate + Glyceraldehyde 3-phosphate  (cytosol)
   Genes: WP_079210960.1 or WP_079213368.1
   Rhea 22948, 22949; KEGG R01069; MetaNetX MNXR104798

4. Alkaline phosphatase, EC 3.1.3.1, 3.1.3.2
   Dihydroxyacetone phosphate + H2O => Dihydroxyacetone + Phosphate  (cytosol)
   Genes: WP_007876324.1 or WP_007877488.1 or WP_064320253.1
   Rhea 51728, 51729; KEGG R01010; MetaNetX MNXR95764

5. Dihydroxyacetone phosphotransferase, EC 2.7.1.121
   Dihydroxyacetone + Phosphoenolpyruvate => Dihydroxyacetone phosphate + Pyruvate  (cytosol)
   Genes: WP_079213538.1 or (WP_079212354.1 and WP_079213537.1) or (WP_079213028.1 and WP_079213537.1 and WP_079213538.1) or (WP_064322245.1 and WP_079213028.1 and WP_079213537.1 and WP_079213538.1)
   Rhea 18381, 18382; KEGG R01012; MetaNetX MNXR97364

6. L-fuculose 1-phosphate aldolase, EC 4.1.2.17
   L-Fuculose 1-phosphate <=> Dihydroxyacetone phosphate + L-Lactaldehyde  (cytosol)
   Genes: WP_079210817.1 or WP_079210870.1
   Rhea 12933, 12934; KEGG R02262; MetaNetX MNXR99470

7. Glycerol-3-phosphate dehydrogenase (NADP), EC 1.1.1.94
   Glycerol 3-phosphate + Nicotinamide adenine dinucleotide phosphate <=> Dihydroxyacetone phosphate + H+ + Nicotinamide adenine dinucleotide phosphate - reduced  (cytosol)
   Genes: WP_079212405.1
   Rhea 11096, 11097; KEGG R00844; MetaNetX MNXR99877

8. Rhamnulose-1-phosphate aldolase, EC 4.1.2.19
   L-Rhamnulose 1-phosphate <=> Dihydroxyacetone phosphate + L-Lactaldehyde  (cytosol)
   Rhea 19689, 19690; KEGG R02263; MetaNetX MNXR104043

9. Lactaldehyde dehydrogenase, EC 1.2.1.22
   H2O + L-Lactaldehyde + Nicotinamide adenine dinucleotide => 2 H+ + L-Lactate + Nicotinamide adenine dinucleotide - reduced  (cytosol)
   Genes: WP_064320092.1 or WP_079210645.1 or WP_079211618.1 or WP_079211754.1 or WP_079212446.1
   Rhea 14277, 14278; KEGG R01446; MetaNetX MNXR101018

10. Lacaldehyde reductase (S-propane-1,2-diol forming), EC 1.1.1.77
   H+ + L-Lactaldehyde + Nicotinamide adenine dinucleotide - reduced <=> (S)-Propane-1,2-diol + Nicotinamide adenine dinucleotide  (cytosol)
   Genes: WP_007873207.1 or WP_152027414.1
   Rhea 15933, 15934; KEGG R02258; MetaNetX MNXR95714

11. Methylisocitrate lyase, EC 4.1.3.30
   Methylisocitrate <=> Pyruvate + Succinate  (cytosol)
   Genes: WP_079213705.1
   Rhea 16809, 16810; KEGG R00409; MetaNetX MNXR101415

12. Propanoyl-CoA: succinate CoA-transferase, EC 2.8.3.1
   Propanoyl-CoA + Succinate => Propionate (n-C3:0) + Succinyl-CoA  (cytosol)
   Genes: WP_079211914.1
   MetaNetX MNXR103103

13. Acetate-CoA ligase (ADP-forming), EC 6.2.1.13
   ATP + Coenzyme A + Propionate (n-C3:0) => ADP + Phosphate + Propanoyl-CoA  (cytosol)
   Genes: WP_079212318.1
   MetaNetX MNXR95221

14. 2-methylcitrate synthase, EC 2.3.3.5
   H2O + Oxaloacetate + Propanoyl-CoA => 2-Methylcitrate + Coenzyme A + H+  (cytosol)
   Rhea 23780, 23781; KEGG R00931; MetaNetX MNXR101417

15. 2-methylcitrate dehydratase, EC 4.2.1.79
   2-Methylcitrate => Cis-2-Methylaconitate + H2O  (cytosol)
   Rhea 17725, 17726; KEGG R04424; MetaNetX MNXR101413

16. 2-methylisocitrate dehydratase, EC 4.2.1.99
   Cis-2-Methylaconitate + H2O <=> Methylisocitrate  (cytosol)
   Genes: WP_079211008.1 or WP_079211380.1
   Rhea 17941, 17942; KEGG R04425; MetaNetX MNXR101580

17. Phosphate acetyltransferase, EC 2.3.1.222, 2.3.1.8
   Phosphate + Propanoyl-CoA => Coenzyme A + Propanoyl phosphate  (cytosol)
   Genes: WP_079210795.1 or WP_079211848.1
   Rhea 28046, 28047; KEGG R00921; MetaNetX MNXR102416

18. Propionate kinase, EC 2.7.2.15
   ADP + Propanoyl phosphate <=> ATP + Propionate (n-C3:0)  (cytosol)
   Genes: WP_161492395.1
   MetaNetX MNXR95897

19. Methylmalonyl-CoA mutase
   Succinyl-CoA => (S)-Methylmalonyl-CoA  (cytosol)
   Genes: WP_079211972.1
   MetaNetX MNXR101660

20. Methylmalonyl-CoA decarboxylase, EC 4.1.1.41, 4.1.1.9
   H+ + (S)-Methylmalonyl-CoA => CO2 + Propanoyl-CoA  (cytosol)
   Rhea 21396, 21397; KEGG R00923; MetaNetX MNXR101656

21. Methylmalonyl-CoA epimerase, EC 5.1.99.1
   (R)-Methylmalonyl-CoA <=> (S)-Methylmalonyl-CoA  (cytosol)
   Rhea 20553, 20554; KEGG R02765; MetaNetX MNXR101657

22. Methylmalonyl-CoA mutase, EC 5.4.99.2
   Succinyl-CoA => (R)-Methylmalonyl-CoA  (cytosol)
   Genes: WP_079211972.1
   Rhea 22888, 22889; KEGG R00833; MetaNetX MNXR101661

23. 2-dehydro-D-gluconate reductase (NADH)
   2-Dehydro-D-gluconate + H+ + Nicotinamide adenine dinucleotide - reduced => D-Gluconate + Nicotinamide adenine dinucleotide  (cytosol)
   Genes: WP_079212210.1
   Rhea 27910, 27911; MetaNetX MNXR94783

24. 5-keto-D-gluconate 5-reductase
   D-Gluconate + Nicotinamide adenine dinucleotide <=> 5-Dehydro-D-gluconate + H+ + Nicotinamide adenine dinucleotide - reduced  (cytosol)
   Genes: WP_079213587.1 or WP_079213594.1

25. 5-dehydro-D-gluconate reductase, EC 1.1.1.69
   5-Dehydro-D-gluconate + H+ + Nicotinamide adenine dinucleotide phosphate - reduced => D-Gluconate + Nicotinamide adenine dinucleotide phosphate  (cytosol)
   Genes: WP_079213594.1
   Rhea 23936, 23937; KEGG R01740; MetaNetX MNXR95065

26. Gluconokinase, EC 2.7.1.12
   ATP + D-Gluconate => 6-Phospho-D-gluconate + ADP + H+  (cytosol)
   Genes: WP_079213779.1
   Rhea 19433, 19434; KEGG R01737; MetaNetX MNXR100390

27. Phosphogluconate phosphatase
   6-Phospho-D-gluconate + H2O => D-Gluconate + Phosphate  (cytosol)
   Genes: WP_007874055.1 or WP_007876324.1

28. L-idonate 5-dehydrogenase, EC 1.1.1.264, 1.1.1.366
   5-Dehydro-D-gluconate + H+ + Nicotinamide adenine dinucleotide - reduced <=> L-Idonate + Nicotinamide adenine dinucleotide  (cytosol)
   Genes: WP_079213595.1
   Rhea 21172, 21173; KEGG R05683; MetaNetX MNXR100801

29. L-indonate 5-dehydrogenase (NADP), EC 1.1.1.264
   5-Dehydro-D-gluconate + H+ + Nicotinamide adenine dinucleotide phosphate - reduced => L-Idonate + Nicotinamide adenine dinucleotide phosphate  (cytosol)
   Genes: WP_079213595.1
   Rhea 21176, 21177; KEGG R05684; MetaNetX MNXR100802

30. 2-dehydro-D-gluconate reductase (NADPH), EC 1.1.1.215
   2-Dehydro-D-gluconate + H+ + Nicotinamide adenine dinucleotide phosphate - reduced => D-Gluconate + Nicotinamide adenine dinucleotide phosphate  (cytosol)
   Genes: WP_079212210.1
   Rhea 16653, 16654; KEGG R01739; MetaNetX MNXR94784

31. 2-Inosose dehydratase, EC 4.2.1.44
   2-Inosose => D-2,3-Diketo 4-deoxy-epi-inositol + H2O  (cytosol)
   Genes: WP_079213750.1
   Rhea 14065, 14066; KEGG R02782, R05659; MetaNetX MNXR137940

32. Arabinose-5-phosphate isomerase, EC 5.3.1.13
   D-Ribulose 5-phosphate <=> D-Arabinose 5-phosphate  (cytosol)
   Genes: WP_064322498.1
   Rhea 23104, 23105; KEGG R01530; MetaNetX MNXR95132

33. N-acetylmuramate 6-phosphate hydrolase, EC 4.2.1.126
   N-acetylmuramate 6-phosphate + H2O => N-Acetyl-D-glucosamine 6-phosphate + D-Lactate  (cytosol)
   Rhea 26410, 26411; KEGG R08555; MetaNetX MNXR95273

34. N-acetylglucosamine-6-phosphate deacetylase, EC 3.5.1.25
   N-Acetyl-D-glucosamine 6-phosphate + H2O => Acetate + D-Glucosamine 6-phosphate  (cytosol)
   Genes: WP_079213369.1
   Rhea 22936, 22937; KEGG R02059; MetaNetX MNXR95528

35. Glucosamine-6-phosphate deaminase, EC 3.5.99.6
   D-Glucosamine 6-phosphate + H2O => D-Fructose 6-phosphate + Ammonium  (cytosol)
   Genes: WP_079213371.1
   KEGG R00765; MetaNetX MNXR99905

36. D-fructose 6-phosphate phosphatase
   D-Fructose 6-phosphate + H2O => D-Fructose + Phosphate  (cytosol)
   Genes: WP_007874652.1 or WP_007876324.1
   MetaNetX MNXR99077

37. Hexokinase (D-fructose:ATP), EC 2.7.1.1, 2.7.1.4
   ATP + D-Fructose => ADP + D-Fructose 6-phosphate + H+  (cytosol)
   Genes: WP_079210959.1 or WP_079211394.1 or WP_247645138.1
   KEGG R00867; MetaNetX MNXR100614

38. Mannitol-1-phosphate 5-dehydrogenase, EC 1.1.1.17
   D-Mannitol 1-phosphate + Nicotinamide adenine dinucleotide <=> D-Fructose 6-phosphate + H+ + Nicotinamide adenine dinucleotide - reduced  (cytosol)
   Rhea 19661, 19662; KEGG R02703; MetaNetX MNXR101311

39. Mannose-6-phosphate isomerase, EC 5.3.1.8
   D-Mannose 6-phosphate <=> D-Fructose 6-phosphate  (cytosol)
   Genes: WP_079213512.1
   KEGG R01819; MetaNetX MNXR101382

40. Sorbitol-6-phosphate dehydrogenase, EC 1.1.1.140
   Nicotinamide adenine dinucleotide + D-Sorbitol 6-phosphate <=> D-Fructose 6-phosphate + H+ + Nicotinamide adenine dinucleotide - reduced  (cytosol)
   Genes: WP_079213835.1
   Rhea 19837, 19838; KEGG R05607; MetaNetX MNXR104285

41. Xylose isomerase, EC 5.3.1.5
   D-Glucose <=> D-Fructose  (cytosol)
   Genes: WP_079213443.1
   Rhea 28546, 28547; KEGG R00307; MetaNetX MNXR105254

42. N-acetylmannosamine 6-phosphate epimerase, EC 5.1.3.9
   N-Acetyl-D-mannosamine 6-phosphate <=> N-Acetyl-D-glucosamine 6-phosphate  (cytosol)
   Rhea 25257, 25258; KEGG R02087; MetaNetX MNXR95804

43. N-Acetylneuraminate lyase, EC 4.1.3.3
   N-Acetylneuraminate => N-Acetyl-D-mannosamine + Pyruvate  (cytosol)
   Genes: WP_079211218.1
   Rhea 23296, 23297; KEGG R01811; MetaNetX MNXR95296

44. N-acetyl-D-mannosamine kinase, EC 2.7.1.60
   N-Acetyl-D-mannosamine + ATP => N-Acetyl-D-mannosamine 6-phosphate + ADP + H+  (cytosol)
   Genes: WP_079210491.1
   Rhea 25253, 25254; KEGG R02705; MetaNetX MNXR95805

45. Adenosine hydrolase, EC 3.2.2.1, 3.2.2.7, 3.2.2.8
   Adenosine + H2O => Adenine + D-Ribose  (cytosol)
   Genes: WP_079213298.1
   Rhea 18669, 18670; KEGG R01245; MetaNetX MNXR95459

46. Ribokinase, EC 2.7.1.15
   ATP + D-Ribose => ADP + H+ + Alpha-D-Ribose 5-phosphate  (cytosol)
   Genes: WP_007874528.1 or WP_079213910.1
   MetaNetX MNXR103431

47. Phosphopentomutase, EC 5.4.2.2, 5.4.2.7
   Alpha-D-Ribose 1-phosphate <=> Alpha-D-Ribose 5-phosphate  (cytosol)
   Genes: WP_079211361.1
   MetaNetX MNXR103115

48. Ribose 5-phosphate phosphatase
   H2O + Alpha-D-Ribose 5-phosphate => Phosphate + D-Ribose  (cytosol)
   Genes: WP_007874652.1 or WP_007876324.1
   MetaNetX MNXR103410

49. Alcohol dehydrogenase (methanol), EC 1.1.1.244
   Methanol + Nicotinamide adenine dinucleotide <=> Formaldehyde + H+ + Nicotinamide adenine dinucleotide - reduced  (cytosol)
   Genes: WP_007873207.1 or WP_152027414.1
   Rhea 19401, 19402; KEGG R00605; MetaNetX MNXR95708

50. Alcohol dehydrogenase (glycerol), EC 1.1.1.21, 1.1.1.72
   D-Glyceraldehyde + H+ + Nicotinamide adenine dinucleotide - reduced <=> Glycerol + Nicotinamide adenine dinucleotide  (cytosol)
   Genes: WP_007873207.1 or WP_007873366.1 or WP_064320092.1 or WP_079213093.1
   Rhea 30027, 30028; KEGG R01036; MetaNetX MNXR95709

51. Glycerol dehydrogenase, EC 1.1.1.6
   Glycerol + Nicotinamide adenine dinucleotide => Dihydroxyacetone + H+ + Nicotinamide adenine dinucleotide - reduced  (cytosol)
   Genes: WP_079213586.1
   Rhea 13769, 13770; KEGG R01034; MetaNetX MNXR100326

52. Glycerol kinase, EC 2.7.1.30
   ATP + Glycerol => ADP + Glycerol 3-phosphate + H+  (cytosol)
   Genes: WP_079212321.1
   Rhea 21644, 21645; KEGG R00847; MetaNetX MNXR100348

53. Alcohol dehydrogenase (butanol), EC 1.1.1.-
   Butanol + Nicotinamide adenine dinucleotide <=> Butanal + H+ + Nicotinamide adenine dinucleotide - reduced  (cytosol)
   Genes: WP_079213093.1
   Rhea 33199, 33200; KEGG R03544; MetaNetX MNXR95728

54. Aldehyde dehydrogenase (butanal, NAD)
   Butanal + H2O + Nicotinamide adenine dinucleotide => Butyrate (n-C4:0) + 2 H+ + Nicotinamide adenine dinucleotide - reduced  (cytosol)
   Genes: WP_079211754.1
   MetaNetX MNXR95755

55. Acetyl-CoA:butyrate-CoA transferase, EC 2.8.3.8
   Acetyl-CoA + Butyrate (n-C4:0) => Acetate + Butanoyl-CoA  (cytosol)
   MetaNetX MNXR96217

56. Aldehyde dehydrogenase (phenylacetaldehyde, NAD), EC 1.2.1.39, 1.2.1.5
   H2O + Nicotinamide adenine dinucleotide + Phenylacetaldehyde <=> 2 H+ + Nicotinamide adenine dinucleotide - reduced + Phenylacetic acid  (cytosol)
   Genes: WP_064320092.1 or WP_079210645.1 or WP_079211618.1 or WP_079211754.1 or WP_079212446.1 or WP_079212918.1 or WP_079213092.1
   Rhea 21392, 21393; KEGG R02536; MetaNetX MNXR95743

57. Aldehyde dehydrogenase (propanal, NADP)
   H2O + Nicotinamide adenine dinucleotide phosphate + Propanal => 2 H+ + Nicotinamide adenine dinucleotide phosphate - reduced + Propionate (n-C3:0)  (cytosol)
   Genes: WP_064320092.1
   MetaNetX MNXR95754

58. Allantoate amidohydrolase, EC 3.5.3.9
   Allantoate + 2 H2O + 2 H+ => CO2 + 2 Ammonium + (-)-Ureidoglycolate  (cytosol)
   Genes: WP_079210700.1 or WP_079211468.1 or WP_079211511.1
   Rhea 32279, 32280; MetaNetX MNXR95768

59. Altronate hydrolase, EC 4.2.1.7
   D-Altronate => 2-Dehydro-3-deoxy-D-gluconate + H2O  (cytosol)
   Genes: WP_079213720.1
   Rhea 15957, 15958; KEGG R01540; MetaNetX MNXR138045

60. 2-dehydro-3-deoxygluconokinase, EC 2.7.1.178, 2.7.1.45
   2-Dehydro-3-deoxy-D-gluconate + ATP => 2-Dehydro-3-deoxy-D-gluconate 6-phosphate + ADP + H+  (cytosol)
   Genes: WP_079210486.1 or WP_079211783.1
   Rhea 14797, 14798; KEGG R01541; MetaNetX MNXR138209

61. L-ascorbate 6-phosphate lactonase, EC 3.1.1.-
   L-ascorbate-6-phosphate + H2O => 3-keto-L-gulonate-6-phosphate + H+  (cytosol)
   Rhea 28803, 28804; KEGG R07677; MetaNetX MNXR138067

62. 3-keto-L-gulonate 6-phosphate decarboxylase, EC 4.1.1.85
   3-keto-L-gulonate-6-phosphate + H+ => CO2 + L-Xylulose 5-phosphate  (cytosol)
   Rhea 14353, 14354; KEGG R07125; MetaNetX MNXR100935

63. L-xylulose 5-phosphate 3-epimerase, EC 5.-.-.-, 5.1.3.22
   L-Xylulose 5-phosphate => L-Ribulose 5-phosphate  (cytosol)
   Rhea 18497, 18498; KEGG R03244; MetaNetX MNXR105224

64. L-ribulose-phosphate 4-epimerase, EC 5.1.3.4
   L-Ribulose 5-phosphate <=> D-Xylulose 5-phosphate  (cytosol)
   Rhea 22368, 22369; KEGG R05850; MetaNetX MNXR103434

65. 3,5-cyclic-nucleotide phosphodiesterase
   Cyclic diguanosine monophosphate + H2O => 5-Phosphoguanylyl(3->5)guanosine + H+  (cytosol)
   Genes: WP_007878517.1 or WP_064320967.1 or WP_064322291.1 or WP_079211035.1 or WP_079213146.1 or WP_079213246.1 or WP_079213438.1 or WP_113487579.1
   MetaNetX MNXR96524

66. Cytidine hydrolase, EC 3.2.2.3, 3.2.2.8
   Cytidine + H2O => Cytosine + D-Ribose  (cytosol)
   Genes: WP_079213298.1
   Rhea 27958, 27959; KEGG R02137; MetaNetX MNXR97040

67. 2-Deoxy-5-Keto-D-gluconate kinase, EC 2.7.1.92
   ATP + 2-Deoxy-5-keto-D-gluconic acid => ADP + 2-Deoxy-5-keto-D-gluconic acid 6-phosphate + H+  (cytosol)
   Genes: WP_079213749.1 or WP_079213752.1
   Rhea 13497, 13498; KEGG R05661; MetaNetX MNXR97071

68. 2-Deoxy-5-keto-D-gluconate 6-phosphate aldolase, EC 4.1.2.29
   2-Deoxy-5-keto-D-gluconic acid 6-phosphate => Dihydroxyacetone phosphate + Malonate semialdehyde  (cytosol)
   Rhea 13177, 13178; KEGG R05378; MetaNetX MNXR97072

69. Diacetylchitobiose-6-phosphate hydrolase
   Diacetylchitobiose-6-phosphate + H2O => N-Acetyl-D-glucosamine 6-phosphate + N-Acetyl-D-glucosamine  (cytosol)
   MetaNetX MNXR96671

70. 2,4-dihydroxyhept-2-ene-1,7-dioic acid aldolase, EC 4.1.2.52
   2,4-Dihydroxyhept-2-enedioate => Pyruvate + Succinic semialdehyde  (cytosol)
   Genes: WP_171380650.1
   KEGG R01647; MetaNetX MNXR138233

71. 2,5-diketo-D-gluconate reductase
   2,5-diketo-D-gluconate + H+ + Nicotinamide adenine dinucleotide phosphate - reduced => 2-Dehydro-L-gulonate + Nicotinamide adenine dinucleotide phosphate  (cytosol)
   Genes: WP_079213491.1 or WP_079213905.1
   MetaNetX MNXR97489

72. 2-dehydro-L-gulonate reductase (NADH)
   2-Dehydro-L-gulonate + H+ + Nicotinamide adenine dinucleotide - reduced => L-Idonate + Nicotinamide adenine dinucleotide  (cytosol)
   Genes: WP_079212210.1
   MetaNetX MNXR94787

73. 2-dehydro-L-gulonate reductase (NADPH)
   2-Dehydro-L-gulonate + H+ + Nicotinamide adenine dinucleotide phosphate - reduced => L-Idonate + Nicotinamide adenine dinucleotide phosphate  (cytosol)
   Genes: WP_079212210.1
   MetaNetX MNXR94788

74. 2,5-diketo-D-gluconate reductase (NADH)
   2,5-diketo-D-gluconate + H+ + Nicotinamide adenine dinucleotide - reduced => 5-Dehydro-D-gluconate + Nicotinamide adenine dinucleotide  (cytosol)
   Genes: WP_079212210.1
   Rhea 30103, 30104; MetaNetX MNXR97490

75. 2,5-diketo-D-gluconate reductase (NADPH), EC 1.1.1.215
   2,5-diketo-D-gluconate + H+ + Nicotinamide adenine dinucleotide phosphate - reduced => 5-Dehydro-D-gluconate + Nicotinamide adenine dinucleotide phosphate  (cytosol)
   Genes: WP_079212210.1
   Rhea 27634, 27635; KEGG R08879; MetaNetX MNXR97491

76. Deoxyribokinase, EC 2.7.1.15
   ATP + Deoxyribose => 2-Deoxy-D-ribose 5-phosphate + ADP + H+  (cytosol)
   Genes: WP_007874528.1 or WP_079213910.1
   KEGG R02750; MetaNetX MNXR97781

77. Deoxyribose-phosphate aldolase, EC 4.1.2.4
   2-Deoxy-D-ribose 5-phosphate => Acetaldehyde + Glyceraldehyde 3-phosphate  (cytosol)
   Genes: WP_007874526.1
   Rhea 12821, 12822; KEGG R01066; MetaNetX MNXR97787

78. Aldehyde dehydrogenase (acetaldehyde, NAD), EC 1.2.1.3, 1.2.1.5
   Acetaldehyde + H2O + Nicotinamide adenine dinucleotide => Acetate + 2 H+ + Nicotinamide adenine dinucleotide - reduced  (cytosol)
   Genes: WP_064320092.1 or WP_079210645.1 or WP_079211618.1 or WP_079211754.1 or WP_079212446.1 or WP_079212918.1 or WP_079213092.1 or WP_079213775.1
   Rhea 25294, 25295; KEGG R00710; MetaNetX MNXR95749

79. Aldehyde dehydrogenase (acetaldehyde, NADP), EC 1.2.1.-, 1.2.1.4, 1.2.1.5
   Acetaldehyde + H2O + Nicotinamide adenine dinucleotide phosphate => Acetate + 2 H+ + Nicotinamide adenine dinucleotide phosphate - reduced  (cytosol)
   Genes: WP_007872048.1 or WP_064320092.1 or WP_079210645.1 or WP_079211303.1 or WP_079211618.1 or WP_079211754.1 or WP_079213092.1
   Rhea 25298, 25299; KEGG R00711; MetaNetX MNXR95750

80. Phosphopentomutase 2 (deoxyribose), EC 5.4.2.7
   2-Deoxy-D-ribose 1-phosphate <=> 2-Deoxy-D-ribose 5-phosphate  (cytosol)
   Rhea 25205, 25206; KEGG R02749; MetaNetX MNXR103116

81. D(-)-tartrate dehydratase, EC 4.2.1.81
   D-tartrate => H2O + Oxaloacetate  (cytosol)
   Genes: WP_007874840.1 or WP_079212384.1
   Rhea 18289, 18290; KEGG R00340; MetaNetX MNXR97802

82. D-fructose 1-phosphate phosphatase
   D-Fructose 1-phosphate + H2O => D-Fructose + Phosphate  (cytosol)
   Genes: WP_007874652.1 or WP_007876324.1

83. Beta-fructofuranosidase, EC 3.2.1.26
   H2O + Sucrose 6-phosphate => D-Fructose + D-Glucose 6-phosphate  (cytosol)
   KEGG R03921; MetaNetX MNXR99590

84. Fructoselysine phosphate deglycase
   Fructoselysine Phosphate + H2O <=> D-Glucose 6-phosphate + L-Lysine  (cytosol)
   Genes: WP_079210922.1
   MetaNetX MNXR99653

85. Phosphoglucomutase, EC 5.4.2.2, 5.4.2.5, 5.4.2.8
   D-Glucose 1-phosphate <=> D-Glucose 6-phosphate  (cytosol)
   Genes: WP_007876324.1 or WP_079211361.1
   KEGG R08639; MetaNetX MNXR102548

86. Alpha,alpha-trehalose-phosphate synthase (UDP-forming), EC 2.4.1.15
   D-Glucose 6-phosphate + UDPglucose => H+ + Alpha,alpha'-Trehalose 6-phosphate + UDP  (cytosol)
   Genes: WP_079210851.1
   Rhea 18889, 18890; KEGG R00836, R06043; MetaNetX MNXR143415

87. Trehalose-phosphatase, EC 3.1.3.12
   H2O + Alpha,alpha'-Trehalose 6-phosphate => Phosphate + Trehalose  (cytosol)
   Genes: WP_161492395.1
   Rhea 23420, 23421; KEGG R02778, R06228; MetaNetX MNXR104926

88. Alpha,alpha-trehalase, EC 3.2.1.28
   H2O + Trehalose => 2 D-Glucose  (cytosol)
   Rhea 20868, 20869; KEGG R00010, R06103; MetaNetX MNXR95163

89. Formyl-CoA Transferase, EC 2.8.3.16
   Formyl-CoA(4-) + Oxalate <=> Formate + Oxalyl-CoA  (cytosol)
   Genes: WP_064321508.1
   Rhea 16545, 16546; KEGG R07290; MetaNetX MNXR99616

90. Fructoselysine 3-epimerase
   Psicoselysine <=> Fructoselysine  (cytosol)
   Genes: WP_079210918.1
   Rhea 28390, 28391; MetaNetX MNXR99654

91. Fructoselysine Kinase
   ATP + Fructoselysine => ADP + Fructoselysine Phosphate + H+  (cytosol)
   Genes: WP_079210917.1
   MetaNetX MNXR99655

92. Glycerol-2-phosphate phosphatase, EC 3.1.3.19
   Glycerol 2-phosphate + H2O => Glycerol + Phosphate  (cytosol)
   Genes: WP_079212611.1
   Rhea 13105, 13106; KEGG R01043; MetaNetX MNXR99852

93. Galactarate dehydratase, EC 4.2.1.42
   D-Galactarate => 5-Dehydro-4-deoxy-D-glucarate + H2O  (cytosol)
   Genes: WP_079211452.1
   Rhea 16005, 16006; KEGG R05608; MetaNetX MNXR99955

94. Galactonate dehydratase, EC 4.2.1.140, 4.2.1.6
   D-Galactonate => 2-Dehydro-3-deoxy-D-galactonate + H2O  (cytosol)
   Genes: WP_079212487.1
   Rhea 18649, 18650; KEGG R03033; MetaNetX MNXR99957

95. 2-dehydro-3-deoxygalactonokinase, EC 2.7.1.178, 2.7.1.58
   2-Dehydro-3-deoxy-D-galactonate + ATP => 2-Dehydro-3-deoxy-D-galactonate 6-phosphate + ADP + H+  (cytosol)
   Genes: WP_079212191.1
   Rhea 16525, 16526; KEGG R03387; MetaNetX MNXR97213

96. Galactitol-1-phosphate dehydrogenase, EC 1.1.1.251
   Galactitol 1-phosphate + Nicotinamide adenine dinucleotide <=> H+ + Nicotinamide adenine dinucleotide - reduced + D-Tagatose 6-phosphate  (cytosol)
   Genes: WP_079210949.1 or WP_079213721.1
   KEGG R05571; MetaNetX MNXR100275

97. Phosphofructokinase, EC 2.7.1.11, 2.7.1.144, 2.7.1.56
   ATP + D-Tagatose 6-phosphate => ADP + H+ + D-Tagatose 1,6-biphosphate  (cytosol)
   Genes: WP_079210960.1
   Rhea 12420, 12421; KEGG R03236; MetaNetX MNXR102509

98. Glucuronate isomerase (D-glucuronate), EC 5.3.1.12
   D-Glucuronate <=> D-Fructuronate  (cytosol)
   Rhea 13049, 13050; KEGG R01482; MetaNetX MNXR100468

99. Mannonate oxidoreductase, EC 1.1.1.57
   D-Mannonate + Nicotinamide adenine dinucleotide <=> D-Fructuronate + H+ + Nicotinamide adenine dinucleotide - reduced  (cytosol)
   Genes: WP_079213744.1
   Rhea 15729, 15730; KEGG R02454; MetaNetX MNXR101389

100. Glucuronate isomerase (D-galacturonate), EC 5.3.1.12
   D-Galacturonate <=> D-Tagaturonate  (cytosol)
   KEGG R01983; MetaNetX MNXR100469

101. Tagaturonate reductase, EC 1.1.1.58
   D-Altronate + Nicotinamide adenine dinucleotide <=> H+ + Nicotinamide adenine dinucleotide - reduced + D-Tagaturonate  (cytosol)
   Genes: WP_079213718.1
   Rhea 17813, 17814; KEGG R02555; MetaNetX MNXR104710

102. 3-phosphohydroxypyruvate phosphatase
   3-Phosphohydroxypyruvate + H2O => Hydroxypyruvate + Phosphate  (cytosol)
   Genes: WP_348770223.1

103. Hydroxypyruvate isomerase, EC 5.3.1.22
   Hydroxypyruvate <=> 2-Hydroxy-3-oxopropanoate  (cytosol)
   Genes: WP_079211521.1
   Rhea 11952, 11953; KEGG R01394; MetaNetX MNXR100692

104. Tartronate semialdehyde reductase, EC 1.1.1.60
   2-Hydroxy-3-oxopropanoate + H+ + Nicotinamide adenine dinucleotide - reduced <=> (R)-Glycerate + Nicotinamide adenine dinucleotide  (cytosol)
   Genes: WP_007873594.1 or WP_079213593.1
   Rhea 18845, 18846; KEGG R01745; MetaNetX MNXR100682

105. Hydroxypyruvate reductase (NADH), EC 1.1.1.26, 1.1.1.29, 1.1.1.81
   H+ + Hydroxypyruvate + Nicotinamide adenine dinucleotide - reduced => (R)-Glycerate + Nicotinamide adenine dinucleotide  (cytosol)
   Genes: WP_007872868.1 or WP_064321036.1 or WP_079212210.1 or WP_079213523.1 or WP_079213579.1
   Rhea 17905, 17906; KEGG R01388; MetaNetX MNXR100325

106. Hydroxypyruvate reductase (NADPH), EC 1.1.1.79, 1.1.1.81
   H+ + Hydroxypyruvate + Nicotinamide adenine dinucleotide phosphate - reduced => (R)-Glycerate + Nicotinamide adenine dinucleotide phosphate  (cytosol)
   Genes: WP_064321036.1 or WP_079212210.1 or WP_079212540.1 or WP_079213523.1
   Rhea 18657, 18658; KEGG R01392; MetaNetX MNXR100336

107. Ketoinositol reductase
   2-Inosose + H+ + Nicotinamide adenine dinucleotide phosphate - reduced => Myo-Inositol + Nicotinamide adenine dinucleotide phosphate  (cytosol)
   Genes: WP_079213753.1
   MetaNetX MNXR100838

108. B-galactosidase, EC 3.2.1.108, 3.2.1.23
   H2O + Lactose => D-Galactose + D-Glucose  (periplasm)
   Rhea 10076, 10077; KEGG R01100, R06114; MetaNetX MNXR101000

109. Malate decarboxylating oxidoreductase (decarboxylating), EC 1.1.1.83
   D-Malate + Nicotinamide adenine dinucleotide => CO2 + Nicotinamide adenine dinucleotide - reduced + Pyruvate  (cytosol)
   Genes: WP_079213524.1
   Rhea 18365, 18366; KEGG R00215; MetaNetX MNXR101339

110. 3-Methylbutanoyl-CoA:(acceptor) 2,3-oxidoreductase, EC 1.3.8.4, 1.3.8.7, 1.3.99.10
   Flavin adenine dinucleotide oxidized + Isovaleryl-CoA <=> 3-Methylbut-2-enoyl-CoA + Flavin adenine dinucleotide reduced  (cytosol)
   Genes: WP_193435255.1
   Rhea 12276, 12277; KEGG R04095; MetaNetX MNXR95318

111. Maltodextrin phosphorylase (maltoheptaose), EC 2.4.1.1
   Maltoheptaose + Phosphate <=> D-Glucose 1-phosphate + Maltohexaose  (cytosol)
   MetaNetX MNXR101634

112. Maltodextrin phosphorylase (maltopentaose), EC 2.4.1.1
   Maltopentaose + Phosphate <=> D-Glucose 1-phosphate + Maltotetraose  (cytosol)
   Rhea 29647, 29648; MetaNetX MNXR101632

113. Maltodextrin phosphorylase (maltohexaose), EC 2.4.1.1
   Maltohexaose + Phosphate <=> D-Glucose 1-phosphate + Maltopentaose  (cytosol)
   Rhea 29683, 29684; MetaNetX MNXR101633

114. Maltodextrin glucosidase (maltotetraose)
   H2O + Maltotetraose => D-Glucose + Maltotriose  (cytosol)
   MetaNetX MNXR101620

115. Maltodextrin glucosidase (maltotriose), EC 3.2.1.20
   H2O + Maltotriose => D-Glucose + Maltose  (cytosol)
   MetaNetX MNXR101619

116. D-mannonate hydrolyase, EC 4.2.1.8
   D-Mannonate => 2-Dehydro-3-deoxy-D-gluconate + H2O  (cytosol)
   Rhea 20097, 20098; KEGG R05606; MetaNetX MNXR138624

117. 2-oxopent-4-enoate hydratase, EC 4.2.1.80
   H2O + 2-Oxopent-4-enoate => 4-Hydroxy-2-oxopentanoate  (cytosol)
   Rhea 22580, 22581; MetaNetX MNXR126136

118. 4-hydroxy-2-oxopentanoate aldolase, EC 4.1.2.n4, 4.1.3.39
   4-Hydroxy-2-oxopentanoate => Acetaldehyde + Pyruvate  (cytosol)
   KEGG R00750; MetaNetX MNXR100679

119. Ring 1,2-phenylacetyl-CoA epoxidase (NADPH)
   H+ + Nicotinamide adenine dinucleotide phosphate - reduced + O2 + Phenylacetyl-CoA => H2O + Nicotinamide adenine dinucleotide phosphate + Ring 1,2-epoxyphenylacetyl-CoA  (cytosol)
   MetaNetX MNXR102314

120. Ring 1,2-epoxyphenylacetyl-CoA isomerase (oxepin-CoA forming)
   Ring 1,2-epoxyphenylacetyl-CoA <=> 2-oxepin-2(3H)-ylideneacetyl-CoA  (cytosol)
   Genes: WP_064322030.1
   MetaNetX MNXR103993

121. Oxepin-CoA hydrolase/ 3-oxo-5,6-dehydrosuberyl-CoA semialdehyde dehydrogenase (NADP+)
   2-oxepin-2(3H)-ylideneacetyl-CoA + 2 H2O + Nicotinamide adenine dinucleotide phosphate => 3-oxo-5,6-dehydrosuberyl-CoA + 2 H+ + Nicotinamide adenine dinucleotide phosphate - reduced  (cytosol)
   Genes: WP_079211455.1
   Rhea 34875, 34876; MetaNetX MNXR102240

122. 3-oxo-5,6-dehydrosuberyl-CoA thiolase, EC 2.3.1.223
   3-oxo-5,6-dehydrosuberyl-CoA + Coenzyme A => 2,3-dehydroadipyl-CoA + Acetyl-CoA  (cytosol)
   Genes: WP_079213132.1 or (WP_064322030.1 and WP_079213132.1)
   Rhea 34439, 34440; MetaNetX MNXR102241

123. 2,3-dehydroadipyl-CoA hydratase, EC 4.2.1.17
   2,3-dehydroadipyl-CoA + H2O <=> (3S)-3-Hydroxyadipyl-CoA  (cytosol)
   Genes: WP_079212447.1
   Rhea 34863, 34864; MetaNetX MNXR97357

124. 3-hydroxyadipyl-CoA dehydrogenase (NAD+), EC 1.1.1.157, 1.1.1.35
   (3S)-3-Hydroxyadipyl-CoA + Nicotinamide adenine dinucleotide <=> H+ + Nicotinamide adenine dinucleotide - reduced + 3-Oxoadipyl-CoA  (cytosol)
   Rhea 34851, 34852; KEGG R06941; MetaNetX MNXR100555

125. Acetyl-CoA:acetoacetyl-CoA transferase, EC 2.8.3.8, 2.8.3.9
   Acetoacetate + Acetyl-CoA => Acetoacetyl-CoA + Acetate  (cytosol)
   Genes: WP_079212448.1
   Rhea 27806, 27807; KEGG R01359; MetaNetX MNXR95193

126. Acetyl-CoA:hexanoate-CoA transferase, EC 2.8.3.8
   Acetyl-CoA + Hexanoate (n-C6:0) => Acetate + Hexanoyl-CoA (n-C6:0CoA)  (cytosol)
   MetaNetX MNXR100751

127. Phosphoglycolate phosphatase, EC 3.1.3.18
   2-Phosphoglycolate + H2O => Glycolate + Phosphate  (cytosol)
   Genes: WP_079211841.1 or WP_079211843.1
   Rhea 14369, 14370; KEGG R01334; MetaNetX MNXR102543

128. Glycolate oxidase
   Glycolate + Ubiquinone-8 => Glyoxylate + Ubiquinol-8  (cytosol)
   Genes: WP_079213487.1 and WP_079213488.1 and WP_079213930.1
   MetaNetX MNXR100339

129. Glycolate oxidase
   Glycolate + Menaquinone 8 => Glyoxylate + Menaquinol 8  (cytosol)
   Genes: WP_079213487.1 and WP_079213488.1 and WP_079213930.1
   MetaNetX MNXR100340

130. Glycolate oxidase
   2-Demethylmenaquinone 8 + Glycolate => 2-Demethylmenaquinol 8 + Glyoxylate  (cytosol)
   Genes: WP_079213487.1 and WP_079213488.1 and WP_079213930.1
   MetaNetX MNXR100341

131. Phosphomannomutase, EC 5.4.2.8
   D-Mannose 1-phosphate <=> D-Mannose 6-phosphate  (cytosol)
   Genes: WP_079213513.1
   Rhea 11140, 11141; KEGG R01818; MetaNetX MNXR101729

132. L-rhamnose isomerase, EC 5.3.1.14
   L-Rhamnose <=> L-Rhamnulose  (cytosol)
   Genes: WP_079213836.1
   Rhea 23160, 23161; KEGG R02437; MetaNetX MNXR104038

133. Rhamnulokinase, EC 2.7.1.5
   ATP + L-Rhamnulose => ADP + H+ + L-Rhamnulose 1-phosphate  (cytosol)
   Rhea 20117, 20118; KEGG R03014; MetaNetX MNXR104039

134. Ribulose-5-Phosphate Phosphatase
   H2O + D-Ribulose 5-phosphate => Phosphate + D-Ribulose  (cytosol)
   Genes: WP_007874652.1

135. Sucrose hydrolyzing enzyme, EC 2.4.1.10, 2.4.1.4, 2.4.1.9, 3.2.1.10, 3.2.1.20, 3.2.1.26, 3.2.1.48
   H2O + Sucrose => D-Fructose + D-Glucose  (cytosol)
   KEGG R00801, R06087; MetaNetX MNXR104638

136. Taurine dioxygenase, EC 1.14.11.17
   2-Oxoglutarate + O2 + Taurine => Aminoacetaldehyde + CO2 + H+ + Sulfite + Succinate  (cytosol)
   Rhea 15909, 15910; KEGG R05320; MetaNetX MNXR104730

137. UDPglucose 4-epimerase, EC 5.1.3.2
   UDPglucose <=> UDPgalactose  (cytosol)
   Genes: WP_007875034.1 or WP_079210726.1 or WP_079210814.1 or WP_079211721.1 or WP_079213278.1 or WP_079213285.1 or WP_079213435.1
   Rhea 22168, 22169; KEGG R00291; MetaNetX MNXR143428

138. Uridine hydrolase, EC 3.2.2.3
   H2O + Uridine => D-Ribose + Uracil  (cytosol)
   Genes: WP_079213298.1
   Rhea 15577, 15578; KEGG R01080; MetaNetX MNXR105161

139. Acyl-CoA dehydrogenase (pentanoyl-CoA)
   Flavin adenine dinucleotide oxidized + Pentanoyl-CoA <=> Flavin adenine dinucleotide reduced + Pent-2-enoyl-CoA  (cytosol)
   Genes: WP_079213140.1
   Rhea 43456, 43457; MetaNetX MNXR105196

140. Xylose isomerase, EC 5.3.1.5
   D-Xylose <=> D-Xylulose  (cytosol)
   Genes: WP_079213443.1
   Rhea 22816, 22817; KEGG R01432; MetaNetX MNXR105253

141. Xylulokinase, EC 2.7.1.17
   ATP + D-Xylulose => ADP + H+ + D-Xylulose 5-phosphate  (cytosol)
   Genes: WP_079213444.1 or WP_079213584.1 or WP_079213831.1
   Rhea 10964, 10965; KEGG R01639; MetaNetX MNXR105255

142. L-xylulokinase, EC 2.7.1.53
   ATP + L-Xylulose => ADP + H+ + L-Xylulose 5-phosphate  (cytosol)
   Genes: WP_079213116.1
   Rhea 18869, 18870; KEGG R01901; MetaNetX MNXR138925

143. Gamma-glutamyl-gamma aminobutyric acid dehydrogenase, EC 1.2.1.-
   Gamma-glutamyl-gamma-butyraldehyde + H2O + Nicotinamide adenine dinucleotide phosphate <=> Gamma-glutamyl-gamma aminobutyric acid + 2 H+ + Nicotinamide adenine dinucleotide phosphate - reduced  (cytosol)
   Genes: WP_079212446.1
   Rhea 28410, 28411; KEGG R07418; MetaNetX MNXR100113

144. Gamma-glutamyl-gamma-aminobutyric acid hydrolase, EC 3.5.1.94
   Gamma-glutamyl-gamma aminobutyric acid + H2O => 4-Aminobutanoate + L-Glutamate  (cytosol)
   Genes: WP_079210837.1 or WP_079212605.1
   Rhea 19737, 19738; KEGG R07419; MetaNetX MNXR100114

145. Gamma glutamyl putrescine synthase, EC 6.3.1.11
   ATP + L-Glutamate + Putrescine => ADP + Gamma-glutamyl-putrescine + H+ + Phosphate  (cytosol)
   Genes: WP_007879682.1
   MetaNetX MNXR100132

146. Gamma glutamyl putrescine oxidase
   Gamma-glutamyl-putrescine + H2O + O2 => Gamma-glutamyl-gamma-butyraldehyde + Hydrogen peroxide + Ammonium  (cytosol)
   Genes: WP_079213526.1 or WP_079213701.1
   MetaNetX MNXR100131

Genes: WP_079211218.1, WP_079212210.1, WP_079213750.1, WP_079213594.1, WP_079213587.1, WP_064322498.1, WP_079212448.1, WP_079212318.1, WP_079213298.1, WP_079213369.1, WP_007873207.1, WP_152027414.1, WP_007873366.1, WP_064320092.1, WP_079213093.1, WP_079210645.1, WP_079211618.1, WP_079211754.1, WP_079212446.1, WP_079212918.1, WP_079213092.1, WP_079213775.1, WP_007872048.1, WP_079211303.1, WP_007876324.1, WP_007877488.1, WP_064320253.1, WP_079210700.1, WP_079211468.1, WP_079211511.1, WP_079213720.1, WP_079210491.1, WP_007878517.1, WP_064320967.1, WP_064322291.1, WP_079211035.1, WP_079213146.1, WP_079213246.1, WP_079213438.1, WP_113487579.1, WP_079213749.1, WP_079213752.1, WP_079212191.1, WP_079210486.1, WP_079211783.1, WP_079212190.1, WP_079212447.1, WP_079213538.1, WP_079212354.1, WP_079213537.1, WP_079213028.1, WP_064322245.1, WP_171380650.1, WP_079213491.1, WP_079213905.1, WP_007874528.1, WP_079213910.1, WP_007874526.1, WP_007874840.1, WP_079212384.1, WP_007874652.1, WP_079210817.1, WP_079210870.1, WP_064321508.1, WP_079210922.1, WP_079210918.1, WP_079210917.1, WP_079212611.1, WP_079212405.1, WP_079213371.1, WP_079211452.1, WP_079212487.1, WP_079210837.1, WP_079212605.1, WP_079213526.1, WP_079213701.1, WP_007879682.1, WP_079210949.1, WP_079213721.1, WP_079213586.1, WP_079213487.1, WP_079213488.1, WP_079213930.1, WP_079212321.1, WP_079213779.1, WP_007874055.1, WP_079210959.1, WP_079211394.1, WP_247645138.1, WP_079211521.1, WP_348770223.1, WP_007872868.1, WP_064321036.1, WP_079213523.1, WP_079213579.1, WP_079212540.1, WP_079213595.1, WP_079213753.1, WP_079213524.1, WP_079213512.1, WP_079213744.1, WP_193435255.1, WP_079213705.1, WP_079211008.1, WP_079211380.1, WP_079211972.1, WP_079211455.1, WP_079213132.1, WP_064322030.1, WP_079210960.1, WP_079211841.1, WP_079211843.1, WP_079211361.1, WP_079213513.1, WP_161492395.1, WP_079211914.1, WP_079210795.1, WP_079211848.1, WP_079213836.1, WP_079213835.1, WP_079213718.1, WP_079213368.1, WP_079210851.1, WP_007873594.1, WP_079213593.1, WP_007875034.1, WP_079210726.1, WP_079210814.1, WP_079211721.1, WP_079213278.1, WP_079213285.1, WP_079213435.1, WP_079213140.1, WP_079213443.1, WP_079213444.1, WP_079213584.1, WP_079213831.1, WP_079213116.1

Subsystem: Alternate Carbon Metabolism